Threonine and Lysine Metabolism in Escherichia coli str. K-12 substr. MG1655
Subsystem of EX_glcn_e10.0-EX_tyr__L_e15.0Context_Model (extrevaro/e-merlin), a genome-scale metabolic model of Escherichia coli str. K-12 substr. MG1655. It holds 13 reactions and 14 genes.
The model file names no subsystems; reactions are grouped by the subsystem or pathway that their identifiers have in BiGG, VMH, KEGG or MetaCyc, so a group may be only a fragment of its pathway.

reaction | equation | compartment | EC | gene rule | PMID
ASPK: Aspartate kinase | L-Aspartate + ATP C10H12N5O13P3 <=> 4-Phospho-L-aspartate + ADP C10H12N5O10P2 | cytosol | 2.7.2.4 | thrA [b0002] or metL [b3940] or lysC [b4024] | -
ASAD: Aspartate-semialdehyde dehydrogenase | L-Aspartate 4-semialdehyde + Nicotinamide adenine dinucleotide phosphate + Phosphate <=> 4-Phospho-L-aspartate + H+ + Nicotinamide adenine dinucleotide phosphate - reduced | cytosol | 1.2.1.11 | asd [b3433] | -
HSDy: Homoserine dehydrogenase (NADPH) | L-Homoserine + Nicotinamide adenine dinucleotide phosphate <=> L-Aspartate 4-semialdehyde + H+ + Nicotinamide adenine dinucleotide phosphate - reduced | cytosol | 1.1.1.3 | thrA [b0002] or metL [b3940] | -
DHDPS: Dihydrodipicolinate synthase | L-Aspartate 4-semialdehyde + Pyruvate => 2,3-Dihydrodipicolinate + 2 H2O + H+ | cytosol | - | dapA [b2478] | -
DHDPRy: Dihydrodipicolinate reductase (NADPH) | 2,3-Dihydrodipicolinate + H+ + Nicotinamide adenine dinucleotide phosphate - reduced => Nicotinamide adenine dinucleotide phosphate + 2,3,4,5-Tetrahydrodipicolinate | cytosol | 1.3.1.26 | dapB [b0031] | -
THDPS: Tetrahydrodipicolinate succinylase | H2O + Succinyl-CoA + 2,3,4,5-Tetrahydrodipicolinate => Coenzyme A + N-Succinyl-2-L-amino-6-oxoheptanedioate | cytosol | 2.3.1.117 | dapD [b0166] | -
SDPTA: Succinyldiaminopimelate transaminase | 2-Oxoglutarate + N-Succinyl-LL-2,6-diaminoheptanedioate <=> L-Glutamate + N-Succinyl-2-L-amino-6-oxoheptanedioate | cytosol | 2.6.1.17 | argD [b3359] | -
HSK: Homoserine kinase | ATP C10H12N5O13P3 + L-Homoserine => ADP C10H12N5O10P2 + H+ + O-Phospho-L-homoserine | cytosol | 2.7.1.39 | thrB [b0003] | -
THRS: Threonine synthase | H2O + O-Phospho-L-homoserine => Phosphate + L-Threonine | cytosol | 4.2.3.1 | thrC [b0004] | -
SDPDS: Succinyl-diaminopimelate desuccinylase | H2O + N-Succinyl-LL-2,6-diaminoheptanedioate => LL-2,6-Diaminoheptanedioate + Succinate | cytosol | 3.5.1.18 | dapE [b2472] | -
DAPE: Diaminopimelate epimerase | LL-2,6-Diaminoheptanedioate <=> Meso-2,6-Diaminoheptanedioate | cytosol | 5.1.1.7 | dapF [b3809] | -
DAPDC: Diaminopimelate decarboxylase | Meso-2,6-Diaminoheptanedioate + H+ => CO2 + L-Lysine | cytosol | 4.1.1.20 | lysA [b2838] | -
PTHRpp: Phospho-L-threonine phosphatase (periplasmic) | H2O + L-Threonine O-3-phosphate => Phosphate + L-Threonine | periplasm | 3.1.3 | aphA [b4055] | -

Genes: thrA, metL, lysC, lysA, dapF, dapB, dapA, asd, thrB, dapE, argD, aphA, thrC, dapD